AGORA2 Clostridium massilioamazoniensis ND2: Fatty acid oxidation
Organism: Clostridium massilioamazoniensis ND2
8 reactions and 4 genes.

- Acetyl-CoA + Butanoyl-CoA <-> 3-Oxohexanoyl-CoA + CoA in the cytosol. acetyl-CoA C-acyltransferase (butanoyl-CoA) (r) (EC 2.3.1.16), encoded by Clostridium_massilioamazoniensis_ND2.RAST.CDS.2855 or Clostridium_massilioamazoniensis_ND2.RAST.CDS.2855. MetaNetX MNXR343.
- Acetyl-CoA + Hexanoyl-CoA (n-C6:0CoA) <-> 3-Oxooctanoyl-CoA + CoA in the cytosol. acetyl-CoA C-acyltransferase (hexanoyl-CoA) (r) (EC 2.3.1.16), encoded by Clostridium_massilioamazoniensis_ND2.RAST.CDS.2855. MetaNetX MNXR344.
- Acetyl-CoA + Octanoyl-CoA (n-C8:0CoA) <-> 3-Oxodecanoyl-CoA + CoA in the cytosol. acetyl-CoA C-acyltransferase (octanoyl-CoA) (r) (EC 2.3.1.16), encoded by Clostridium_massilioamazoniensis_ND2.RAST.CDS.2855. MetaNetX MNXR345.
- Acetyl-CoA + Decanoyl-CoA (n-C10:0CoA) <-> 3-Oxododecanoyl-CoA + CoA in the cytosol. acetyl-CoA C-acyltransferase (decanoyl-CoA) (r) (EC 2.3.1.16), encoded by Clostridium_massilioamazoniensis_ND2.RAST.CDS.2855. MetaNetX MNXR346.
- Acetyl-CoA + Dodecanoyl-CoA (n-C12:0CoA) <-> 3-Oxotetradecanoyl-CoA + CoA in the cytosol. acetyl-CoA C-acyltransferase (dodecanoyl-CoA) (r) (EC 2.3.1.16), encoded by Clostridium_massilioamazoniensis_ND2.RAST.CDS.2855. MetaNetX MNXR347.
- Acetyl-CoA + Tetradecanoyl-CoA (n-C14:0CoA) <-> 3-oxopalmitoyl-CoA(4-) + CoA in the cytosol. acetyl-CoA C-acyltransferase (tetradecanoyl-CoA) (r) (EC 2.3.1.16), encoded by Clostridium_massilioamazoniensis_ND2.RAST.CDS.2855. MetaNetX MNXR348.
- acyl carrier protein + Acetyl-CoA <-> Acetyl-ACP + CoA in the cytosol. Acetyl Coenzyme A Acp Transacylase (EC 2.3.1.38), encoded by Clostridium_massilioamazoniensis_ND2.RAST.CDS.2092 and Clostridium_massilioamazoniensis_ND2.RAST.CDS.2088. MetaNetX MNXR35617.
- acyl carrier protein + Malonyl-CoA <-> CoA + Malonyl-[acyl-carrier protein] in the cytosol. Malonyl Coenzyme A-Acp Transacylase (EC 2.3.1.85), encoded by Clostridium_massilioamazoniensis_ND2.RAST.CDS.2090. MetaNetX MNXR35619.

Genes: Clostridium_massilioamazoniensis_ND2.RAST.CDS.2855, Clostridium_massilioamazoniensis_ND2.RAST.CDS.2092, Clostridium_massilioamazoniensis_ND2.RAST.CDS.2088, Clostridium_massilioamazoniensis_ND2.RAST.CDS.2090